One subsystem of Path2Models BMID000000141832, a genome-scale metabolic model of Leptospira interrogans serogroup Icterohaemorrhagiae serovar Lai (strain 56601): 1 reaction and 1 gene.
The model assigns no subsystems; reactions are grouped by the KEGG pathway of their KEGG reaction, so a group may be only a fragment of its pathway. Arrows are two-way because the pipeline did not curate directions.

- Dimethylallyl diphosphate + polynucleotide ⇌ diphosphate(3-) + tRNA containing 6-isopentenyladenosine in the intracellular. delta2-isopentenyl-diphosphate:tRNA isopentenyltransferase (EC 2.5.1.75, 2.5.1.8), encoded by LA_1516.

Subsystem: Zeatin biosynthesis